P3_C8 (Mvgnu/glyclact): Aromatic Compound degradation
Organism: an organism or community that the file does not name
9 reactions and 2 genes.
The model file names no subsystems; reactions are grouped by the subsystem or pathway that their identifiers have in BiGG, VMH, KEGG or MetaCyc, so a group may be only a fragment of its pathway.

1. Benzyl alcohol dehydrogenase (BZALDH), EC 1.1.1.1, 1.1.1.21, 1.1.1.90
   Benzyl alcohol + NAD+ <=> Benzaldehyde + H+ + NADH  (cytosol)

2. Benzaldehyde dehydrogenase (BZDH), EC 1.2.1.28, 1.2.1.29
   Benzaldehyde + H2O + NAD+ <=> Benzoate + 2 H+ + NADH  (cytosol)
   Genes: BCBOFKEN_02257

3. Benzylsuccinate synthase (BZSS), EC 4.1.99.11
   Fumarate + Toluene <=> Benzylsuccinate  (cytosol)

4. Benzylsuccinate CoA-transferase (BZSCT), EC 2.8.3.15
   Benzylsuccinate + Succinyl-CoA <=> Benzylsuccinyl-CoA + Succinate  (cytosol)

5. Benzylsuccinyl-CoA dehydrogenase (BZSCD)
   Benzylsuccinyl-CoA + FAD <=> FADH2 + E-Phenylitaconyl-CoA  (cytosol)

6. Phenylitaconyl-CoA hydratase (PICH), EC 4.2.1.-
   H2O + E-Phenylitaconyl-CoA <=> (Hydroxymethylphenyl)succinyl-CoA  (cytosol)

7. 2-[hydroxy(phenyl)methyl]-succinyl-CoA dehydrogenase (HMPSCD)
   (Hydroxymethylphenyl)succinyl-CoA + NAD+ <=> H+ + NADH + O-Succinylbenzoyl-CoA  (cytosol)
   Genes: BCBOFKEN_04333

8. P-cresol methylhydroxylase / 4-hydroxybenzyl alcohol dehydrogenase(membrane bound, enzyme) (PCMEH3pp)
   4-Hydroxy-benzyl alcohol [periplasm] + Menaquinone 8 [cytosol] => 4-Hydroxybenzaldehyde [periplasm] + Menaquinol 8 [cytosol]

9. 4-hydroxybenzaldehyde dehydrogenase (VNDH_2), EC 1.2.1.28, 1.2.1.64
   4-Hydroxybenzaldehyde + H2O + NAD+ <=> 4-Hydroxybenzoate + 2 H+ + NADH  (cytosol)
   Genes: BCBOFKEN_02257